Cardiolipin Biosynthesis CL(15:0/i-17:0/18:2(9Z,11Z)/21:0) (SMP0301196)

Organism: Mus musculus
Category: Metabolite Pathway / Metabolic

Description
Cardiolipin (CL) is an important component of the inner mitochondrial membrane where it constitutes about 20% of the total lipid composition. It is essential for the optimal function of numerous enzymes that are involved in mitochondrial energy metabolism (Wikipedia). Cardiolipin biosynthesis occurs mainly in the mitochondria, but there also exists an alternative synthesis route for CDP-diacylglycerol that takes place in the endoplasmic reticulum. This second route may supplement this pathway. All membrane-localized enzymes are coloured dark green in the image. First, dihydroxyacetone phosphate (or glycerone phosphate) from glycolysis is used by the cytosolic enzyme glycerol-3-phosphate dehydrogenase [NAD(+)] to synthesize sn-glycerol 3-phosphate. Second, the mitochondrial outer membrane enzyme glycerol-3-phosphate acyltransferase esterifies an acyl-group to the sn-1 position of sn-glycerol 3-phosphate to form 1-acyl-sn-glycerol 3-phosphate (lysophosphatidic acid or LPA). Third, the enzyme 1-acyl-sn-glycerol-3-phosphate acyltransferase converts LPA into phosphatidic acid (PA or 1,2-diacyl-sn-glycerol 3-phosphate) by esterifying an acyl-group to the sn-2 position of the glycerol backbone. PA is then transferred to the inner mitochondrial membrane to continue cardiolipin synthesis. Fourth, magnesium-dependent phosphatidate cytidylyltransferase catalyzes the conversion of PA into CDP-diacylglycerol. Fifth, CDP-diacylglycerol--glycerol-3-phosphate 3-phosphatidyltransferase synthesizes phosphatidylglycerophosphate (PGP). Sixth, phosphatidylglycerophosphatase and protein-tyrosine phosphatase dephosphorylates PGP to form phosphatidylglycerol (PG). Last, cardiolipin synthase catalyzes the synthesis of cardiolipin by transferring a phosphatidyl group from a second CDP-diacylglycerol to PG. It requires a divalent metal cation cofactor.

References
PMID 3027100, PMID 3755721, PMID 3015943, PMID 1721057, PMID 16682971, PMID 16141072